Staphylococcus_aureus_subsp._aureus_N315_SEED_model (yw595/SEED): Glutamine, Glutamate, Aspartate and Asparagine Biosynthesis
Organism: Staphylococcus aureus subsp. aureus N315
7 reactions and 8 genes.

reaction | equation | compartment | EC | gene rule | PMID
L-Asparagine amidohydrolase | H2O + L-Asparagine → NH3 + L-Aspartate | cytosol | 3.5.1.38 | peg.1355 | -
L-Aspartate:2-oxoglutarate aminotransferase | 2-Oxoglutarate + L-Aspartate ⇌ L-Glutamate + Oxaloacetate | cytosol | 2.6.1.1 | peg.1805 | -
L-Glutamate:ammonia ligase (ADP-forming) | ATP + NH3 + L-Glutamate → ADP + Phosphate + L-Glutamine + H+ | cytosol | 6.3.1.2 | peg.1187 | -
L-Glutamate:ferredoxin oxidoreductase (transaminating) | 2 L-Glutamate + 2 Oxidizedferredoxin ⇌ 2-Oxoglutarate + L-Glutamine + 2 H+ + 2 Reducedferredoxin | cytosol | 1.4.7.1 | peg.2333 | -
L-Glutamate:NAD+ oxidoreductase (deaminating) | H2O + NAD + L-Glutamate ⇌ NADH + NH3 + 2-Oxoglutarate + H+ | cytosol | 1.4.1.2 | peg.841 | -
L-Glutamate:NADP+ oxidoreductase (transaminating) | NADP + 2 L-Glutamate ⇌ NADPH + 2-Oxoglutarate + L-Glutamine + H+ | cytosol | 1.4.1.13 | peg.443 and peg.444 | -
L-Glutamate racemase | L-Glutamate ⇌ D-Glutamate | cytosol | 5.1.1.3 | peg.1029 | -

Genes: peg.1187, peg.1029, peg.841, peg.1805, peg.2333, peg.1355, peg.443, peg.444